Organism: Homo sapiens
Category: Metabolic

## Reactions and transport
1. NADH + Dihydroxyacetone phosphate + Hydrogen Ion => NAD + Glycerol 3-phosphate; enzyme: Glycerol-3-phosphate dehydrogenase [NAD(+)], cytoplasmic (GPD1)
2. Docosanoyl-CoA + Glycerol 3-phosphate => Coenzyme A + LPA(22:0/0:0); enzyme: Glycerol-3-phosphate acyltransferase 1, mitochondrial (GPAM)
3. LPA(22:0/0:0) + Stearidonoyl-CoA => Coenzyme A + PA(22:0/18:4(6Z,9Z,12Z,15Z)); enzyme: 1-acyl-sn-glycerol-3-phosphate acyltransferase alpha (AGPAT1)
4. PA(22:0/18:4(6Z,9Z,12Z,15Z)) + Water => DG(22:0/18:4(6Z,9Z,12Z,15Z)/0:0) + Phosphate; enzyme: Phosphatidate phosphatase LPIN1 (LPIN1)
5. Clupanodonoyl-CoA + DG(22:0/18:4(6Z,9Z,12Z,15Z)/0:0) => Coenzyme A + TG(22:0/18:4(6Z,9Z,12Z,15Z)/22:5(7Z,10Z,13Z,16Z,19Z)); enzyme: Diacylglycerol O-acyltransferase 1 (DGAT1)

## Linked pathways
Glycolysis via Dihydroxyacetone phosphate

## Proteins
Glycerol-3-phosphate acyltransferase 1, mitochondrial (GPAM, Q9HCL2); Glycerol-3-phosphate dehydrogenase [NAD(+)], cytoplasmic (GPD1, P21695); 1-acyl-sn-glycerol-3-phosphate acyltransferase alpha (AGPAT1, Q99943); Diacylglycerol O-acyltransferase 1 (DGAT1, O75907); Phosphatidate phosphatase LPIN1 (LPIN1, Q14693)

## Metabolites
Clupanodonoyl-CoA; Coenzyme A; DG(22:0/18:4(6Z,9Z,12Z,15Z)/0:0); Dihydroxyacetone phosphate; Docosanoyl-CoA; Glycerol 3-phosphate; Hydrogen Ion; LPA(22:0/0:0); NAD; NADH; PA(22:0/18:4(6Z,9Z,12Z,15Z)); Phosphate; Stearidonoyl-CoA; TG(22:0/18:4(6Z,9Z,12Z,15Z)/22:5(7Z,10Z,13Z,16Z,19Z)); Water

## Description
A triglyceride (TG, triacylglycerol, TAG, or triacylglyceride) is an ester derived from glycerol and three fatty acids. Triglycerides are the main constituents of body fat in humans and other animals, as well as vegetable fat. They are also present in the blood to enable the bidirectional transference of adipose fat and blood glucose from the liver, and are a major component of human skin oils. (Wikipedia) De novo biosynthesis of triglycerides is also known as the phosphatidic acid pathway, and it is mainly associated with the liver and adipose tissue. All membrane-localized enzymes are coloured dark green in the image. First, dihydroxyacetone phosphate (or glycerone phosphate) from glycolysis is used by the cytosolic enzyme glycerol-3-phosphate dehydrogenase [NAD(+)] to synthesize sn-glycerol 3-phosphate. Second, the mitochondrial outer membrane enzyme glycerol-3-phosphate acyltransferase esterifies an acyl-group to the sn-1 position of sn-glycerol 3-phosphate to form 1-acyl-sn-glycerol 3-phosphate (lysophosphatidic acid or LPA). The next three steps are localized to the endoplasmic reticulum membrane. The enzyme 1-acyl-sn-glycerol-3-phosphate acyltransferase converts LPA into phosphatidic acid (1,2-diacyl-sn-glycerol 3-phosphate) by esterifying an acyl-group to the sn-2 position of the glycerol backbone. Next, magnesium-dependent phosphatidate phosphatase catalyzes the conversion of phosphatidic acid into diacylglycerol. Last, the enzyme diacylglycerol O-acyltransferase synthesizes triacylglycerol from diacylglycerol and a fatty acyl-CoA.

## References
PMID 18238778, PMID 21873652, PMID 16214399, PMID 8944226, PMID 24549054, PMID 7772607, PMID 14702039, PMID 17974005

Pathway: De Novo Triacylglycerol Biosynthesis TG(22:0/18:4(6Z,9Z,12Z,15Z)/22:5(7Z,10Z,13Z,16Z,19Z)) (SMP0019982, PW020857)